Lactobacillus brevis strain JK09-- (Tjmoutinho/Lactobacillus): D-Glutamine and D-glutamate metabolism
Organism: Levilactobacillus brevis
3 reactions and 2 genes.
The model file names no subsystems; reactions are grouped by the subsystem or pathway that their identifiers have in BiGG, VMH, KEGG or MetaCyc, so a group may be only a fragment of its pathway.

- L-Glutamate ⇌ D-Glutamate in the cytosol. glutamate racemase (EC 5.1.1.3), encoded by 1580_._132_._peg_._536.
- ATP + D-Glutamate + UDP-N-acetylmuramoyl-L-alanine → ADP + Phosphate + H+ + UDP-N-acetylmuramoyl-L-alanyl-D-glutamate in the cytosol. UDP-N-acetylmuramoyl-L-alanine:D-glutamate ligase(ADP-forming) (EC 6.3.2.9), encoded by 1580_._132_._peg_._1124.
- ATP + L-Alanine + UDP-MurNAc → ADP + Phosphate + H+ + UDP-N-acetylmuramoyl-L-alanine in the cytosol. UDP-N-acetylmuramate:L-alanine ligase (ADP-forming) (EC 6.3.2.8), no gene assigned.

Genes: 1580_._132_._peg_._1124, 1580_._132_._peg_._536